Naphthalene degradation - Peribacillus sp. S4
KEGG pathway pers00626
Organism: Peribacillus sp. S4 (Prokaryotes > Bacteria > Bacilli > Peribacillus)
Projected from a reference pathway through KEGG orthologs, so not all of it need apply to this organism.
Only part of this genome's gene assignments is listed here.
Class: Metabolism > Xenobiotics biodegradation and metabolism

[Reactions]
- 1-Hydroxymethylnaphthalene => 1-Naphthaldehyde. 1-Hydroxymethylnaphthalene + NAD+ <=> 1-Naphthaldehyde + NADH + H+ (R06917, EC 1.1.1.1). Catalysed by S-(hydroxymethyl)glutathione dehydrogenase / alcohol dehydrogenase: ACJ9PY_04090; alcohol dehydrogenase, propanol-preferring: adhP (ACJ9PY_02470).
- (2-Naphthyl)methanol => 2-Naphthaldehyde. (2-Naphthyl)methanol + NAD+ <=> 2-Naphthaldehyde + NADH + H+ (R06927, EC 1.1.1.1). Catalysed by S-(hydroxymethyl)glutathione dehydrogenase / alcohol dehydrogenase: ACJ9PY_04090; alcohol dehydrogenase, propanol-preferring: adhP.
